120959.22 (emmamglass/ProbioticsAndWomensHealth): Lysine biosynthesis
Organism: Mycobacterium kubicae
11 reactions and 26 genes.
The model file names no subsystems; reactions are grouped by the subsystem or pathway that their identifiers have in BiGG, VMH, KEGG or MetaCyc, so a group may be only a fragment of its pathway.
Identifiers like msao:MYCSP_03185 are KEGG genes, often of other species, which seem to stand in for this genome's matching genes.

reaction | equation | compartment | EC | gene rule | PMID
rxn27816_c: (S)-2,3,4,5-tetrahydropyridine-2,6-dicarboxylate:NAD(P)+ oxidoreductase | tetrahydrodipicolinate + NAD ⇌ Dihydrodipicolinate + NADH + H+ | cytosol | 1.3.1.26 | msao:MYCSP_03185 or mtu:Rv2773c | -
rxn27815_c: (S)-2,3,4,5-tetrahydropyridine-2,6-dicarboxylate:NAD(P)+ oxidoreductase | NADP + tetrahydrodipicolinate ⇌ NADPH + H+ + Dihydrodipicolinate | cytosol | 1.3.1.26 | msao:MYCSP_03185 or mtu:Rv2773c | -
rxn03031_c: Succinyl-Coa:2,3,4,5-Tetrahydropyridine-2,6-Dicarboxylate N-Succinyltransferase | H2O + Succinyl-CoA + tetrahydrodipicolinate ⇌ N-Succinyl-L-2-amino-6-oxopimelate + CoA | cytosol | 2.3.1.117 | slau:SLA_1436 or mcx:BN42_21066 | -
rxn03087_c: N-Succinyl-L-2,6-Diaminoheptanedioate:2-Oxoglutarate Amino-Transferase | N-Succinyl-L-2,6-diaminopimelate + 2-Oxoglutarate ⇌ N-Succinyl-L-2-amino-6-oxopimelate + L-Glutamate | cytosol | 2.6.1.17 | mmae:MMARE11_23880 or mshg:MSG_04214 or crd:CRES_0728 | -
rxn17384_c: 2-Aminoadipic Aminotransferase | L-2-Aminoadipate + 2-Oxoglutarate ⇌ L-Glutamate + 2-Oxoadipate | cytosol | 2.6.1.39 | kab:B7C62_11135 or dfg:B0537_08985 or mas:Mahau_2250 or sus:Acid_0291 | -
rxn00510_c: N6-(L-1,3-Dicarboxypropyl)-L-Lysine:Nad+ Oxidoreductase (L-Lysine-Forming) | Saccharopine + H2O + NAD ⇌ NADH + 2-Oxoglutarate + L-Lysine + H+ | cytosol | 1.5.1.7 | msm:MSMEG_4632 | -
rxn01973_c: N-Succinyl-LL-2,6-diaminoheptanedioate amidohydrolase | N-Succinyl-L-2,6-diaminopimelate + H2O ⇌ Succinate + LL-2,6-Diaminopimelate | cytosol | 3.5.1.18 | stra:ATM98_04900 or hali:BV210_17055 or myo:OEM_12710 | -
rxn27789_c: DAPE | LL-2,6-Diaminopimelate ⇌ meso-2,6-Diaminopimelate | cytosol | 5.1.1.7 | mmi:MMAR_1987 | -
rxn27788_c: DAP-decarboxylase | H+ + meso-2,6-Diaminopimelate → CO2 + L-Lysine | cytosol | 4.1.1.20 | alo:CRK58265 or odi:ODI_R2449 or mfj:MFLOJ_46770 or mmi:MMAR_4104 or mmal:CKJ54_05165 | -
rxn02011_c: Udp-N-Acetylmuramoyl-L-Alanyl-D-Glutamate:(L)-Meso-2,6-Diaminoheptanedioate Gamma-Ligase (Adp-Forming) | ATP + meso-2,6-Diaminopimelate + UDP-N-acetylmuramoyl-L-alanyl-D-glutamate → UDP-N-acetylmuramoyl-L-alanyl-D-gamma-glutamyl-meso-2-6-diaminopimelate + ADP + Phosphate + H+ | cytosol | 6.3.2.13 | mkn:MKAN_02715 | -
rxn13914_c: UDP-N-acetylmuramoyl-L-alanyl-D-glutamyl-meso-2,6-diaminopimeloyl-D-alanyl-D-alanine synthetase | Ala-Ala + UDP-N-acetylmuramoyl-L-alanyl-D-gamma-glutamyl-meso-2-6-diaminopimelate + ATP ⇌ UDP-N-acetylmuramoyl-L-alanyl-D-glutamyl-6-carboxy-L-lysyl-D-alanyl- D-alanine + ADP + Phosphate + H+ | cytosol | 6.3.2.10, 6.3.2.15 | net:Neut_0908 or mav:MAV_2332 or hmo:HM1_1592 or halk:CUU95_12670 | -